AGORA2 Leptotrichia wadei DSM 19758: Aminosugar metabolism
Organism: Leptotrichia wadei DSM 19758
8 reactions and 10 genes.
Reactions are grouped by the subsystem they have in other AGORA2 strains.

1. N-acetylmannosamine 6-phosphate epimerase (AMANAPEr), EC 5.1.3.9
   N-acetyl-D-mannosamine 6-phosphate(2-) ⇌ N-acetyl-D-glucosamine 6-phosphate(2-)  (cytoplasm)
   Genes: B055_RS0104085

2. N-Acetylglucosamine-6-Phosphate Deacetylase (AGDC), EC 3.5.1.25
   N-acetyl-D-glucosamine 6-phosphate(2-) + H2O → Acetate + D-Glucosamine 6-phosphate  (cytoplasm)
   Genes: B055_RS0107720

3. Glutamine-Fructose-6-Phosphate Transaminase (GF6PTA), EC 2.6.1.16
   D-Fructose 6-phosphate + L-glutamine → D-Glucosamine 6-phosphate + L-glutamate  (cytoplasm)
   Genes: B055_RS0102865

4. UDP-N-Acetylglucosamine Diphosphorylase (UAGDP), EC 2.7.7.23
   N-Acetyl-D-glucosamine 1-phosphate + H+ + UTP → Diphosphate + UDP-N-acetyl-alpha-D-glucosamine(2-)  (cytoplasm)
   Genes: B055_RS0108855 and B055_RS0108855

5. UDP-N-Acetylglucosamine 4-Epimerase (UAG4E), EC 5.1.3.7
   UDP-N-acetyl-alpha-D-glucosamine(2-) ⇌ UDP-N-acetyl-D-galactosamine(2-)  (cytoplasm)
   Genes: B055_RS0110935 or B055_RS0100865 or B055_RS0102715

6. UDP-N-acetylglucosamine acyltransferase (UAGAAT), EC 2.3.1.129
   (R)-3-Hydroxytetradecanoyl-[acyl-carrier protein] + UDP-N-acetyl-alpha-D-glucosamine(2-) ⇌ acyl carrier protein + UDP-3-O-(3-hydroxytetradecanoyl)-N-acetylglucosamine  (cytoplasm)
   Genes: B055_RS0100210

7. UDP-N-acetylglucosamine 1-carboxyvinyltransferase (EC 2.5.1.7) (UAGCVT_r)
   Phosphoenolpyruvate + UDP-N-acetyl-alpha-D-glucosamine(2-) ⇌ phosphate + UDP-N-acetyl-3-O-(1-carboxyvinyl)-D-glucosamine  (cytoplasm)
   Genes: B055_RS0106175

8. UDPgalactopyranose mutase (UDPGALM), EC 5.4.99.9
   UDP-D-galactose(2-) → UDP-D-galacto-1,4-furanose  (cytoplasm)
   Genes: B055_RS0110990